Glycine, serine and threonine metabolism in an organism or community that the file does not name
Subsystem of F3R11 (sirno/niche_expansion_data), a genome-scale metabolic model of an organism or community that the file does not name. It holds 4 reactions and 3 genes.
The model file names no subsystems; reactions are grouped by the subsystem or pathway that their identifiers have in BiGG, VMH, KEGG or MetaCyc, so a group may be only a fragment of its pathway.

1. Glycine-cleavage complex (GCCa), EC 1.4.4.2
   Glycine + H+ + Lipoylprotein -> CO2 + S Aminomethyldihydrolipoylprotein  (cytosol)
   Genes: SEED_fig_6666666_289137_peg_2657

2. Dihydrolipoamide dehydrogenase (LPD5)
   NAD+ + Dihydrolipoyl carrier protein LarG -> H+ + NADH + Lipoyl carrier protein LarG  (cytosol)

3. 2-Oxobutanoate dehydrogenase, cytosolic (OBDHc)
   2-Oxobutanoate + CoA + NAD+ -> CO2 + NADH + Propanoyl-CoA  (cytosol)
   Genes: SEED_fig_6666666_289137_peg_1155

4. SER AL (SER_AL), EC 4.3.1.19
   L-Serine -> H+ + Pyruvate + Ammonia  (cytosol)
   Genes: SEED_fig_6666666_289137_peg_1721